A KEGG organism pathway
Organism: Mucilaginibacter gotjawali (Prokaryotes > Bacteria > Bacteroidota > Mucilaginibacter) (part 1 of 2)
The steps and any description are KEGG's general ones. This genome's genes are matched to them by orthology.

Reaction sequence 1
(1) Pyruvate <=> (S)-2-Acetolactate. (S)-2-Acetolactate + CO2 <=> 2 Pyruvate (R00226, EC 2.2.1.6). Catalysed by acetolactate synthase I/II/III large subunit: ilvB (MgSA37_00422); acetolactate synthase I/III small subunit: ilvH_1 (MgSA37_00380), ilvH_2 (MgSA37_00423).
(2) (S)-2-Acetolactate <=> 3-Hydroxy-3-methyl-2-oxobutanoic acid (R05071, EC 1.1.1.86). Catalysed by ketol-acid reductoisomerase: ilvC (MgSA37_00425).
(3) 3-Hydroxy-3-methyl-2-oxobutanoic acid <=> (R)-2,3-Dihydroxy-3-methylbutanoate. (R)-2,3-Dihydroxy-3-methylbutanoate + NADP+ <=> 3-Hydroxy-3-methyl-2-oxobutanoic acid + NADPH + H+ (R04440, EC 1.1.1.86). Catalysed by ketol-acid reductoisomerase: ilvC.
- Alternative to steps 2-3: (S)-2-Acetolactate => (R)-2,3-Dihydroxy-3-methylbutanoate. (R)-2,3-Dihydroxy-3-methylbutanoate + NADP+ <=> (S)-2-Acetolactate + NADPH + H+ (R04439, EC 1.1.1.86). Catalysed by ketol-acid reductoisomerase: ilvC.
(4) (R)-2,3-Dihydroxy-3-methylbutanoate <=> 3-Methyl-2-oxobutanoic acid. (R)-2,3-Dihydroxy-3-methylbutanoate <=> 3-Methyl-2-oxobutanoic acid + H2O (R04441, EC 4.2.1.9). Catalysed by dihydroxy-acid dehydratase: ilvD (MgSA37_00421).
(5) 3-Methyl-2-oxobutanoic acid <=> L-Valine. L-Valine + 2-Oxoglutarate <=> 3-Methyl-2-oxobutanoic acid + L-Glutamate (R01214, EC 2.6.1.42). Catalysed by branched-chain amino acid aminotransferase: ilvK (MgSA37_00383), pabC (MgSA37_01361).
(6) New starting compound: 2-Oxobutanoate <=> (S)-2-Aceto-2-hydroxybutanoate. Pyruvate + 2-Oxobutanoate <=> (S)-2-Aceto-2-hydroxybutanoate + CO2 (R08648, EC 2.2.1.6). Catalysed by acetolactate synthase I/II/III large subunit: ilvB; acetolactate synthase I/III small subunit: ilvH_1, ilvH_2.
(7) (S)-2-Aceto-2-hydroxybutanoate <=> (R)-3-Hydroxy-3-methyl-2-oxopentanoate (R05069, EC 1.1.1.86). Catalysed by ketol-acid reductoisomerase: ilvC.
(8) (R)-3-Hydroxy-3-methyl-2-oxopentanoate <=> (R)-2,3-Dihydroxy-3-methylpentanoate. (R)-2,3-Dihydroxy-3-methylpentanoate + NADP+ <=> (R)-3-Hydroxy-3-methyl-2-oxopentanoate + NADPH + H+ (R05068, EC 1.1.1.86). Catalysed by ketol-acid reductoisomerase: ilvC.
(9) (R)-2,3-Dihydroxy-3-methylpentanoate <=> (S)-3-Methyl-2-oxopentanoic acid. (R)-2,3-Dihydroxy-3-methylpentanoate <=> (S)-3-Methyl-2-oxopentanoic acid + H2O (R05070, EC 4.2.1.9). Catalysed by dihydroxy-acid dehydratase: ilvD.
(10) (S)-3-Methyl-2-oxopentanoic acid <=> L-Isoleucine. L-Isoleucine + 2-Oxoglutarate <=> (S)-3-Methyl-2-oxopentanoic acid + L-Glutamate (R02199, EC 2.6.1.42). Catalysed by branched-chain amino acid aminotransferase: ilvK, pabC.

Reaction sequence 2
(1) 5-Phospho-alpha-D-ribose 1-diphosphate <=> 1-(5-Phospho-D-ribosyl)-ATP. 1-(5-Phospho-D-ribosyl)-ATP + Diphosphate <=> ATP + 5-Phospho-alpha-D-ribose 1-diphosphate (R01071, EC 2.4.2.17). Catalysed by ATP phosphoribosyltransferase: hisG (MgSA37_02407).
(2) 1-(5-Phospho-D-ribosyl)-ATP <=> Phosphoribosyl-AMP. 1-(5-Phospho-D-ribosyl)-ATP + H2O <=> Phosphoribosyl-AMP + Diphosphate (R04035, EC 3.6.1.31). Catalysed by phosphoribosyl-AMP cyclohydrolase / phosphoribosyl-ATP pyrophosphohydrolase: hisE (MgSA37_02399).
(3) Phosphoribosyl-AMP <=> 5-(5-Phospho-D-ribosylaminoformimino)-1-(5-phosphoribosyl)-imidazole-4-carboxamide. Phosphoribosyl-AMP + H2O <=> 5-(5-Phospho-D-ribosylaminoformimino)-1-(5-phosphoribosyl)-imidazole-4-carboxamide (R04037, EC 3.5.4.19). Catalysed by phosphoribosyl-AMP cyclohydrolase / phosphoribosyl-ATP pyrophosphohydrolase: hisE.
(4) 5-(5-Phospho-D-ribosylaminoformimino)-1-(5-phosphoribosyl)-imidazole-4-carboxamide <=> N-(5'-Phospho-D-1'-ribulosylformimino)-5-amino-1-(5''-phospho-D-ribosyl)-4-imidazolecarboxamide (R04640, EC 5.3.1.16). Catalysed by phosphoribosylformimino-5-aminoimidazole carboxamide ribotide isomerase: hisA (MgSA37_02402).
(5) N-(5'-Phospho-D-1'-ribulosylformimino)-5-amino-1-(5''-phospho-D-ribosyl)-4-imidazolecarboxamide <=> D-erythro-1-(Imidazol-4-yl)glycerol 3-phosphate. N-(5'-Phospho-D-1'-ribulosylformimino)-5-amino-1-(5''-phospho-D-ribosyl)-4-imidazolecarboxamide + L-Glutamine <=> D-erythro-1-(Imidazol-4-yl)glycerol 3-phosphate + 1-(5'-Phosphoribosyl)-5-amino-4-imidazolecarboxamide + L-Glutamate (R04558, EC 4.3.2.10). Catalysed by imidazole glycerol-phosphate synthase subunit HisF: hisF (MgSA37_02400); imidazole glycerol-phosphate synthase subunit HisH: hisH2 (MgSA37_02403).
(6) D-erythro-1-(Imidazol-4-yl)glycerol 3-phosphate <=> 3-(Imidazol-4-yl)-2-oxopropyl phosphate. D-erythro-1-(Imidazol-4-yl)glycerol 3-phosphate <=> 3-(Imidazol-4-yl)-2-oxopropyl phosphate + H2O (R03457, EC 4.2.1.19). Catalysed by imidazoleglycerol-phosphate dehydratase / histidinol-phosphatase: hisB (MgSA37_02404).
(7) 3-(Imidazol-4-yl)-2-oxopropyl phosphate <=> L-Histidinol phosphate. L-Histidinol phosphate + 2-Oxoglutarate <=> 3-(Imidazol-4-yl)-2-oxopropyl phosphate + L-Glutamate (R03243, EC 2.6.1.9). Catalysed by histidinol-phosphate aminotransferase: hisC (MgSA37_02405).
(8) L-Histidinol phosphate <=> L-Histidinol. L-Histidinol phosphate + H2O <=> L-Histidinol + Orthophosphate (R03013, EC 3.1.3.15). Catalysed by imidazoleglycerol-phosphate dehydratase / histidinol-phosphatase: hisB.
(9) L-Histidinol <=> L-Histidinal. L-Histidinol + NAD+ <=> L-Histidinal + NADH + H+ (R03012, EC 1.1.1.23). Catalysed by histidinol dehydrogenase: hisD (MgSA37_02406).
(10) L-Histidinal <=> L-Histidine. L-Histidinal + H2O + NAD+ <=> L-Histidine + NADH + H+ (R01163, EC 1.1.1.23). Catalysed by histidinol dehydrogenase: hisD.

Reaction sequence 3
(1) L-Aspartate <=> 4-Phospho-L-aspartate. ATP + L-Aspartate <=> ADP + 4-Phospho-L-aspartate (R00480, EC 2.7.2.4). Catalysed by aspartate kinase: thrA_1 (MgSA37_01386), lysC_1 (MgSA37_01746), lysC_2 (MgSA37_02678); bifunctional aspartokinase / homoserine dehydrogenase 1: thrA_2 (MgSA37_01438).
(2) 4-Phospho-L-aspartate <=> L-Aspartate 4-semialdehyde. L-Aspartate 4-semialdehyde + Orthophosphate + NADP+ <=> 4-Phospho-L-aspartate + NADPH + H+ (R02291, EC 1.2.1.11). Catalysed by aspartate-semialdehyde dehydrogenase: asd (MgSA37_01496).
(3) L-Aspartate 4-semialdehyde <=> L-Homoserine. L-Homoserine + NAD+ <=> L-Aspartate 4-semialdehyde + NADH + H+ (R01773, EC 1.1.1.3). Catalysed by homoserine dehydrogenase: hom (MgSA37_02981); bifunctional aspartokinase / homoserine dehydrogenase 1: thrA_2. Alternatively: L-Homoserine + NADP+ <=> L-Aspartate 4-semialdehyde + NADPH + H+ (R01775, EC 1.1.1.3). Catalysed by homoserine dehydrogenase: hom; bifunctional aspartokinase / homoserine dehydrogenase 1: thrA_2.
(4) L-Homoserine <=> O-Phospho-L-homoserine. ATP + L-Homoserine <=> ADP + O-Phospho-L-homoserine (R01771, EC 2.7.1.39). Catalysed by homoserine kinase: thrB_1 (MgSA37_01437).
(5) O-Phospho-L-homoserine <=> L-Threonine. O-Phospho-L-homoserine + H2O <=> L-Threonine + Orthophosphate (R01466, EC 4.2.3.1). Catalysed by threonine synthase: thrC (MgSA37_01436).

Reaction sequence 4 (genes listed for only part of it)
(1) Geranylgeranyl diphosphate <=> Prephytoene diphosphate. 2 Geranylgeranyl diphosphate <=> Diphosphate + Prephytoene diphosphate (R02065, EC 2.5.1.32). Catalysed by 15-cis-phytoene synthase: crtB (MgSA37_01903).
(2) Prephytoene diphosphate <=> 15-cis-Phytoene. Prephytoene diphosphate <=> Diphosphate + 15-cis-Phytoene (R04218, EC 2.5.1.32). Catalysed by 15-cis-phytoene synthase: crtB.
(3) 15-cis-Phytoene <=> 15,9'-dicis-Phytofluene. Reaction R09653. No gene is listed for this step.
(4) 15,9'-dicis-Phytofluene <=> 9,15,9'-tricis-zeta-Carotene. Reaction R09654. No gene is listed for this step.
(5) 9,15,9'-tricis-zeta-Carotene <=> 9,9'-dicis-zeta-Carotene. Reaction R09655. No gene is listed for this step.
(6) 9,9'-dicis-zeta-Carotene <=> 7,9,9'-tricis-Neurosporene. Reaction R09656. No gene is listed for this step.
(7) 7,9,9'-tricis-Neurosporene <=> 7,9,7',9'-tetracis-Lycopene. Reaction R09658. No gene is listed for this step.
(8) 7,9,7',9'-tetracis-Lycopene <=> Lycopene. Reaction R07512. No gene is listed for this step.
(9) From the product of step 2: 15-cis-Phytoene <=> all-trans-Phytofluene. 15-cis-Phytoene + Acceptor <=> all-trans-Phytofluene + Reduced acceptor (R09692, EC 1.3.99.28, 1.3.99.29, 1.3.99.31). Catalysed by phytoene desaturase: carA2 (MgSA37_01902).
(10) all-trans-Phytofluene <=> all-trans-zeta-Carotene. all-trans-Phytofluene + Acceptor <=> all-trans-zeta-Carotene + Reduced acceptor (R04787, EC 1.3.99.28, 1.3.99.29, 1.3.99.31). Catalysed by phytoene desaturase: carA2.
(11) all-trans-zeta-Carotene <=> all-trans-Neurosporene. all-trans-zeta-Carotene + Reduced acceptor + Oxygen <=> all-trans-Neurosporene + 2 H2O + Acceptor (R04798, EC 1.3.99.26, 1.3.99.28, 1.3.99.31). Catalysed by phytoene desaturase: carA2.
(12) all-trans-Neurosporene <=> Lycopene. all-trans-Neurosporene + Reduced acceptor + Oxygen <=> Lycopene + Acceptor + 2 H2O (R04800, EC 1.3.99.26, 1.3.99.31). Catalysed by phytoene desaturase: carA2.

Reaction sequence 5
(1) 3-Methyl-2-oxobutanoic acid + Acetyl-CoA <=> alpha-Isopropylmalate. alpha-Isopropylmalate + CoA <=> Acetyl-CoA + 3-Methyl-2-oxobutanoic acid + H2O (R01213, EC 2.3.3.13). Catalysed by 2-isopropylmalate synthase: leuA_1 (MgSA37_00431).
(2) alpha-Isopropylmalate <=> (2R,3S)-3-Isopropylmalate. alpha-Isopropylmalate <=> 2-Isopropylmaleate + H2O (R03968, EC 4.2.1.33). Catalysed by 3-isopropylmalate/(R)-2-methylmalate dehydratase large subunit: leuC_1 (MgSA37_00426), leuC_2 (MgSA37_03486); 3-isopropylmalate/(R)-2-methylmalate dehydratase small subunit: leuD_1 (MgSA37_00428), leuD_2 (MgSA37_03485). Then: (2R,3S)-3-Isopropylmalate <=> 2-Isopropylmaleate + H2O (R04001, EC 4.2.1.33). Catalysed by 3-isopropylmalate/(R)-2-methylmalate dehydratase large subunit: leuC_1, leuC_2; 3-isopropylmalate/(R)-2-methylmalate dehydratase small subunit: leuD_1, leuD_2.
(3) (2R,3S)-3-Isopropylmalate => 4-Methyl-2-oxopentanoate. (2R,3S)-3-Isopropylmalate + NAD+ <=> (2S)-2-Isopropyl-3-oxosuccinate + NADH + H+ (R04426, EC 1.1.1.85). Catalysed by 3-isopropylmalate dehydrogenase: leuB (MgSA37_00429). Then: 4-Methyl-2-oxopentanoate + CO2 <=> (2S)-2-Isopropyl-3-oxosuccinate (R01652). Non-enzymatic.

Reaction sequence 6
(1) D-Glucose 1-phosphate <=> dTDP-glucose. dTTP + D-Glucose 1-phosphate <=> Diphosphate + dTDP-glucose (R02328, EC 2.7.7.24). Catalysed by glucose-1-phosphate thymidylyltransferase: rmlA (MgSA37_03550).
(2) dTDP-glucose <=> dTDP-4-oxo-6-deoxy-D-glucose. dTDP-glucose <=> dTDP-4-oxo-6-deoxy-D-glucose + H2O (R06513, EC 4.2.1.46). Catalysed by dTDP-glucose 4,6-dehydratase: MgSA37_00527, rfbB (MgSA37_03573).
(3) dTDP-4-oxo-6-deoxy-D-glucose <=> dTDP-4-dehydro-beta-L-rhamnose (R06514, EC 5.1.3.13). Catalysed by dTDP-4-dehydrorhamnose 3,5-epimerase: rfbC (MgSA37_03572).
(4) dTDP-4-dehydro-beta-L-rhamnose <=> dTDP-L-rhamnose. dTDP-L-rhamnose + NADP+ <=> dTDP-4-dehydro-beta-L-rhamnose + NADPH + H+ (R02777, EC 1.1.1.133). Catalysed by dTDP-4-dehydrorhamnose reductase: rmlD (MgSA37_03551).

Reaction sequence 7
(1) Dimethylallyl diphosphate + Isopentenyl diphosphate <=> Geranyl diphosphate. Dimethylallyl diphosphate + Isopentenyl diphosphate <=> Diphosphate + Geranyl diphosphate (R01658, EC 2.5.1.1). Catalysed by geranylgeranyl diphosphate synthase, type II: MgSA37_02789.
(2) Geranyl diphosphate + Isopentenyl diphosphate <=> trans,trans-Farnesyl diphosphate. Geranyl diphosphate + Isopentenyl diphosphate <=> Diphosphate + trans,trans-Farnesyl diphosphate (R02003, EC 2.5.1.10). Catalysed by geranylgeranyl diphosphate synthase, type II: MgSA37_02789.
(3) trans,trans-Farnesyl diphosphate + Isopentenyl diphosphate <=> Geranylgeranyl diphosphate. trans,trans-Farnesyl diphosphate + Isopentenyl diphosphate <=> Diphosphate + Geranylgeranyl diphosphate (R02061, EC 2.5.1.29). Catalysed by geranylgeranyl diphosphate synthase, type II: MgSA37_02789.

Reaction sequence 8 (genes listed for only part of it)
(1) GTP <=> 2,5-Diamino-6-(5-phospho-D-ribosylamino)pyrimidin-4(3H)-one. GTP + 4 H2O <=> Formate + 2,5-Diamino-6-(5-phospho-D-ribosylamino)pyrimidin-4(3H)-one + 2 Orthophosphate (R00425, EC 3.5.4.25). Catalysed by 3,4-dihydroxy 2-butanone 4-phosphate synthase / GTP cyclohydrolase II: ribBA (MgSA37_00887).
(2) 2,5-Diamino-6-(5-phospho-D-ribosylamino)pyrimidin-4(3H)-one <=> 5-Amino-6-(5'-phosphoribosylamino)uracil. 2,5-Diamino-6-(5-phospho-D-ribosylamino)pyrimidin-4(3H)-one + H2O <=> 5-Amino-6-(5'-phosphoribosylamino)uracil + Ammonia (R03459, EC 3.5.4.26). Catalysed by diaminohydroxyphosphoribosylaminopyrimidine deaminase / 5-amino-6-(5-phosphoribosylamino)uracil reductase: ribD_2 (MgSA37_02951).
(3) 5-Amino-6-(5'-phosphoribosylamino)uracil <=> 5-Amino-6-(5'-phospho-D-ribitylamino)uracil. 5-Amino-6-(5'-phospho-D-ribitylamino)uracil + NADP+ <=> 5-Amino-6-(5'-phosphoribosylamino)uracil + NADPH + H+ (R03458, EC 1.1.1.193). Catalysed by diaminohydroxyphosphoribosylaminopyrimidine deaminase / 5-amino-6-(5-phosphoribosylamino)uracil reductase: ribD_2.
(4) 5-Amino-6-(5'-phospho-D-ribitylamino)uracil <=> 5-Amino-6-(1-D-ribitylamino)uracil. Reaction R07280. No gene is listed for this step.
(5) New starting compound: D-Ribulose 5-phosphate <=> L-3,4-Dihydroxybutan-2-one 4-phosphate. D-Ribulose 5-phosphate <=> L-3,4-Dihydroxybutan-2-one 4-phosphate + Formate (R07281, EC 4.1.99.12). Catalysed by 3,4-dihydroxy 2-butanone 4-phosphate synthase / GTP cyclohydrolase II: ribBA.
(6) 5-Amino-6-(1-D-ribitylamino)uracil + L-3,4-Dihydroxybutan-2-one 4-phosphate <=> 6,7-Dimethyl-8-(D-ribityl)lumazine. 5-Amino-6-(1-D-ribitylamino)uracil + L-3,4-Dihydroxybutan-2-one 4-phosphate <=> 6,7-Dimethyl-8-(D-ribityl)lumazine + 2 H2O + Orthophosphate (R04457, EC 2.5.1.78). Catalysed by 6,7-dimethyl-8-ribityllumazine synthase: ribH (MgSA37_00209).
(7) 6,7-Dimethyl-8-(D-ribityl)lumazine <=> Riboflavin. 2 6,7-Dimethyl-8-(D-ribityl)lumazine <=> Riboflavin + 5-Amino-6-(1-D-ribitylamino)uracil (R00066, EC 2.5.1.9). Catalysed by riboflavin synthase: ribE (MgSA37_02153).
(8) Riboflavin <=> FMN. ATP + Riboflavin <=> ADP + FMN (R00549, EC 2.7.1.26). Catalysed by riboflavin kinase / FMN adenylyltransferase: ribF (MgSA37_00269).
(9) FMN <=> FAD. ATP + FMN <=> Diphosphate + FAD (R00161, EC 2.7.7.2). Catalysed by riboflavin kinase / FMN adenylyltransferase: ribF.

Reaction sequence 9 (genes listed for only part of it)
(1) D-Glyceraldehyde 3-phosphate + Pyruvate <=> 1-Deoxy-D-xylulose 5-phosphate. Pyruvate + D-Glyceraldehyde 3-phosphate <=> 1-Deoxy-D-xylulose 5-phosphate + CO2 (R05636, EC 2.2.1.7). Catalysed by 1-deoxy-D-xylulose-5-phosphate synthase: dxs_1 (MgSA37_04348).
(2) 1-Deoxy-D-xylulose 5-phosphate <=> 2-C-Methyl-D-erythritol 4-phosphate. 2-C-Methyl-D-erythritol 4-phosphate + NADP+ <=> 1-Deoxy-D-xylulose 5-phosphate + NADPH + H+ (R05688, EC 1.1.1.267). Catalysed by 1-deoxy-D-xylulose-5-phosphate reductoisomerase: dxr (MgSA37_02302).
(3) 2-C-Methyl-D-erythritol 4-phosphate <=> 4-(Cytidine 5'-diphospho)-2-C-methyl-D-erythritol. 2-C-Methyl-D-erythritol 4-phosphate + CTP <=> 4-(Cytidine 5'-diphospho)-2-C-methyl-D-erythritol + Diphosphate (R05633, EC 2.7.7.60). Catalysed by 2-C-methyl-D-erythritol 4-phosphate cytidylyltransferase: ispD1 (MgSA37_03389).
(4) 4-(Cytidine 5'-diphospho)-2-C-methyl-D-erythritol <=> 2-Phospho-4-(cytidine 5'-diphospho)-2-C-methyl-D-erythritol. 4-(Cytidine 5'-diphospho)-2-C-methyl-D-erythritol + ATP <=> 2-Phospho-4-(cytidine 5'-diphospho)-2-C-methyl-D-erythritol + ADP (R05634, EC 2.7.1.148). Catalysed by 4-diphosphocytidyl-2-C-methyl-D-erythritol kinase: ispE (MgSA37_03446).
(5) 2-Phospho-4-(cytidine 5'-diphospho)-2-C-methyl-D-erythritol <=> 2-C-Methyl-D-erythritol 2,4-cyclodiphosphate. 2-Phospho-4-(cytidine 5'-diphospho)-2-C-methyl-D-erythritol <=> 2-C-Methyl-D-erythritol 2,4-cyclodiphosphate + CMP (R05637, EC 4.6.1.12). Catalysed by 2-C-methyl-D-erythritol 2,4-cyclodiphosphate synthase: ispF (MgSA37_04439).
(6) 2-C-Methyl-D-erythritol 2,4-cyclodiphosphate <=> 1-Hydroxy-2-methyl-2-butenyl 4-diphosphate. Reaction R08689 or R10859. No gene is listed for this step.
(7) 1-Hydroxy-2-methyl-2-butenyl 4-diphosphate <=> Isopentenyl diphosphate. 1-Hydroxy-2-methyl-2-butenyl 4-diphosphate + 2 Reduced ferredoxin + 2 H+ <=> Isopentenyl diphosphate + 2 Oxidized ferredoxin + H2O (R05884, EC 1.17.7.4). Catalysed by 4-hydroxy-3-methylbut-2-en-1-yl diphosphate reductase: ispH (MgSA37_00523).
(8) Isopentenyl diphosphate <=> Dimethylallyl diphosphate (R01123, EC 5.3.3.2). Catalysed by isopentenyl-diphosphate Delta-isomerase: idi_1 (MgSA37_01905), idi_2 (MgSA37_03232).

Reaction sequence 10 (genes listed for only part of it)
(1) L-Aspartate <=> 4-Phospho-L-aspartate. Reaction R00480 (thrA_1, lysC_1, lysC_2, thrA_2), as in step 1 of reaction sequence 3.
(2) 4-Phospho-L-aspartate <=> L-Aspartate 4-semialdehyde. Reaction R02291 (asd), as in step 2 of reaction sequence 3.
(3) L-Aspartate 4-semialdehyde <=> (2S,4S)-4-Hydroxy-2,3,4,5-tetrahydrodipicolinate. L-Aspartate 4-semialdehyde + Pyruvate <=> (2S,4S)-4-Hydroxy-2,3,4,5-tetrahydrodipicolinate + H2O (R10147, EC 4.3.3.7). Catalysed by 4-hydroxy-tetrahydrodipicolinate synthase: dapA (MgSA37_04210).
(4) (2S,4S)-4-Hydroxy-2,3,4,5-tetrahydrodipicolinate <=> 2,3,4,5-Tetrahydrodipicolinate. Reaction R04198 or R04199. No gene is listed for this step.
(5) 2,3,4,5-Tetrahydrodipicolinate <=> LL-2,6-Diaminoheptanedioate. Reaction R07613. No gene is listed for this step.
(6) LL-2,6-Diaminoheptanedioate <=> meso-2,6-Diaminoheptanedioate (R02735, EC 5.1.1.7). Catalysed by diaminopimelate epimerase: dapF (MgSA37_03656).
(7) meso-2,6-Diaminoheptanedioate <=> L-Lysine. meso-2,6-Diaminoheptanedioate <=> L-Lysine + CO2 (R00451, EC 4.1.1.20). Catalysed by diaminopimelate decarboxylase: lysA_1 (MgSA37_01745).

Reaction sequence 11 (genes listed for only part of it)
(1) Phosphoenolpyruvate + D-Erythrose 4-phosphate <=> 2-Dehydro-3-deoxy-D-arabino-heptonate 7-phosphate. Reaction R01826. No gene is listed for this step.
(2) 2-Dehydro-3-deoxy-D-arabino-heptonate 7-phosphate <=> 3-Dehydroquinate. 2-Dehydro-3-deoxy-D-arabino-heptonate 7-phosphate <=> 3-Dehydroquinate + Orthophosphate (R03083, EC 4.2.3.4). Catalysed by 3-dehydroquinate synthase: aroB (MgSA37_01927).
(3) 3-Dehydroquinate <=> 3-Dehydroshikimate. 3-Dehydroquinate <=> 3-Dehydroshikimate + H2O (R03084, EC 4.2.1.10). Catalysed by 3-dehydroquinate dehydratase II: aroQ (MgSA37_02758).
(4) 3-Dehydroshikimate <=> Shikimate. Reaction R02413. No gene is listed for this step.
(5) Shikimate <=> Shikimate 3-phosphate. ATP + Shikimate <=> ADP + Shikimate 3-phosphate (R02412, EC 2.7.1.71). Catalysed by shikimate kinase: aroK (MgSA37_01458).
(6) Shikimate 3-phosphate <=> 5-O-(1-Carboxyvinyl)-3-phosphoshikimate. Phosphoenolpyruvate + Shikimate 3-phosphate <=> Orthophosphate + 5-O-(1-Carboxyvinyl)-3-phosphoshikimate (R03460, EC 2.5.1.19). Catalysed by 3-phosphoshikimate 1-carboxyvinyltransferase: aroA (MgSA37_01941).
(7) 5-O-(1-Carboxyvinyl)-3-phosphoshikimate <=> Chorismate. 5-O-(1-Carboxyvinyl)-3-phosphoshikimate <=> Chorismate + Orthophosphate (R01714, EC 4.2.3.5). Catalysed by chorismate synthase: aroC (MgSA37_01942).

Reaction sequence 12 (genes listed for only part of it)
(1) Ammonia <=> L-Glutamine. ATP + L-Glutamate + Ammonia <=> ADP + Orthophosphate + L-Glutamine (R00253, EC 6.3.1.2). Catalysed by glutamine synthetase: glnA (MgSA37_01868), glnII (MgSA37_02316), puuA (MgSA37_02320).
(2) L-Glutamine <=> Carbamoyl phosphate. 2 ATP + L-Glutamine + HCO3- + H2O <=> 2 ADP + Orthophosphate + L-Glutamate + Carbamoyl phosphate (R00575, EC 6.3.5.5). Catalysed by carbamoyl-phosphate synthase small subunit: carA (MgSA37_04091).
(3) Carbamoyl phosphate <=> L-Citrulline. Reaction R01398. No gene is listed for this step.
(4) L-Citrulline <=> N-(L-Arginino)succinate. ATP + L-Citrulline + L-Aspartate <=> AMP + Diphosphate + N-(L-Arginino)succinate (R01954, EC 6.3.4.5). Catalysed by argininosuccinate synthase: argG (MgSA37_02917).
(5) N-(L-Arginino)succinate <=> L-Arginine. N-(L-Arginino)succinate <=> Fumarate + L-Arginine (R01086, EC 4.3.2.1). Catalysed by argininosuccinate lyase: argH (MgSA37_03997).
(6) L-Arginine <=> CO2 + Ammonia. Reaction R13308. No gene is listed for this step.

Reaction sequence 13
(1) Chorismate <=> Prephenate (R01715, EC 5.4.99.5). Catalysed by chorismate mutase: MgSA37_04069; chorismate mutase: aroF (MgSA37_01940).
(2) Prephenate <=> Phenylpyruvate. Prephenate <=> Phenylpyruvate + H2O + CO2 (R01373, EC 4.2.1.51). Catalysed by prephenate dehydratase: pheA (MgSA37_01939).
(3) Phenylpyruvate <=> L-Phenylalanine. L-Phenylalanine + 2-Oxoglutarate <=> Phenylpyruvate + L-Glutamate (R00694, EC 2.6.1.1, 2.6.1.9). Catalysed by aspartate aminotransferase: aspC (MgSA37_02276), MgSA37_02620; histidinol-phosphate aminotransferase: hisC.

Reaction sequence 14 (genes listed for only part of it)
(1) Lycopene <=> gamma-Carotene. Reaction R05341. No gene is listed for this step.
(2) gamma-Carotene <=> beta-Carotene. Reaction R03824. No gene is listed for this step.
(3) beta-Carotene <=> beta-Cryptoxanthin. beta-Carotene + 2 Reduced ferredoxin + H+ + Oxygen <=> beta-Cryptoxanthin + 2 Oxidized ferredoxin + H2O (R07558, EC 1.14.15.24). Catalysed by beta-carotene 3-hydroxylase: MgSA37_01906.
(4) beta-Cryptoxanthin <=> Zeaxanthin. beta-Cryptoxanthin + 2 Reduced ferredoxin + H+ + Oxygen <=> Zeaxanthin + 2 Oxidized ferredoxin + H2O (R07559, EC 1.14.15.24). Catalysed by beta-carotene 3-hydroxylase: MgSA37_01906.

Further reactions
- Delta7-Avenasterol <=> 5-Dehydroavenasterol. Delta7-Avenasterol + 2 Ferrocytochrome b5 + Oxygen + 2 H+ <=> 5-Dehydroavenasterol + 2 Ferricytochrome b5 + 2 H2O (R07486, EC 1.14.19.20). Catalysed by Delta7-sterol 5-desaturase: MgSA37_00138, MgSA37_02250.
- Episterol <=> 5-Dehydroepisterol. Episterol + 2 Ferrocytochrome b5 + Oxygen + 2 H+ <=> 5-Dehydroepisterol + 2 Ferricytochrome b5 + 2 H2O (R07491, EC 1.14.19.20). Catalysed by Delta7-sterol 5-desaturase: MgSA37_00138, MgSA37_02250.
- 3-Oxo-OPC8-CoA <=> OPC6-CoA. OPC6-CoA + Acetyl-CoA <=> CoA + 3-Oxo-OPC8-CoA (R07891, EC 2.3.1.16). Catalysed by acetyl-CoA acyltransferase: fadA (MgSA37_03933).
- 3-Oxo-OPC6-CoA <=> OPC4-CoA. OPC4-CoA + Acetyl-CoA <=> CoA + 3-Oxo-OPC6-CoA (R07895, EC 2.3.1.16). Catalysed by acetyl-CoA acyltransferase: fadA.
- 3-Oxo-OPC4-CoA <=> (+)-7-Isojasmonic acid CoA. (+)-7-Isojasmonic acid CoA + Acetyl-CoA <=> CoA + 3-Oxo-OPC4-CoA (R07899, EC 2.3.1.16). Catalysed by acetyl-CoA acyltransferase: fadA.
- Acetyl-CoA <=> Acetoacetyl-CoA. 2 Acetyl-CoA <=> CoA + Acetoacetyl-CoA (R00238, EC 2.3.1.16, 2.3.1.9). Catalysed by acetyl-CoA C-acetyltransferase: thlA (MgSA37_02447); acetyl-CoA acyltransferase: fadA.
- trans-Anhydromevalonate 5-phosphate <=> Isopentenyl phosphate. trans-Anhydromevalonate 5-phosphate <=> Isopentenyl phosphate + CO2 (R12895, EC 4.1.1.126). Catalysed by flavin prenyltransferase: MgSA37_02716.
- L-Glutamyl-tRNA(Glu) <=> (S)-4-Amino-5-oxopentanoate. L-Glutamyl-tRNA(Glu) + NADPH + H+ <=> (S)-4-Amino-5-oxopentanoate + tRNA(Glu) + NADP+ (R04109, EC 1.2.1.70). Catalysed by glutamyl-tRNA reductase: hemA_1 (MgSA37_00439), hemA_2 (MgSA37_02005), hemA_3 (MgSA37_03161).
- Coproporphyrinogen III <=> Protoporphyrinogen IX. Coproporphyrinogen III + Oxygen <=> Protoporphyrinogen IX + 2 CO2 + 2 H2O (R03220, EC 1.3.3.3). Catalysed by coproporphyrinogen III oxidase: hemF (MgSA37_02934).
- Coproporphyrinogen III <=> Protoporphyrinogen IX. Coproporphyrinogen III + 2 S-Adenosyl-L-methionine <=> Protoporphyrinogen IX + 2 CO2 + 2 L-Methionine + 2 5'-Deoxyadenosine (R06895, EC 1.3.98.3). Catalysed by oxygen-independent coproporphyrinogen III oxidase: hemN_1 (MgSA37_02020).
- Protoporphyrin <=> Heme. Protoporphyrin + Fe2+ <=> Heme + 2 H+ (R00310, EC 4.98.1.1). Catalysed by protoporphyrin/coproporphyrin ferrochelatase: hemH (MgSA37_00522).
- 2-Phosphoglycolate <=> Glycolate. 2-Phosphoglycolate + H2O <=> Glycolate + Orthophosphate (R01334, EC 3.1.3.18). Catalysed by phosphoglycolate phosphatase: MgSA37_04009, gph (MgSA37_04051).
- Glycine <=> L-Serine. 5,10-Methylenetetrahydrofolate + Glycine + H2O <=> Tetrahydrofolate + L-Serine (R00945, EC 2.1.2.1). Catalysed by glycine hydroxymethyltransferase: glyA (MgSA37_04346).
- Glycine <=> Ammonia. Glycine + Tetrahydrofolate + NAD+ <=> 5,10-Methylenetetrahydrofolate + Ammonia + CO2 + NADH + H+ (R01221, EC 1.4.1.27). Catalysed by glycine cleavage system P protein (glycine dehydrogenase): gcvP (MgSA37_04492); dihydrolipoyl dehydrogenase: lpd (MgSA37_01859); glycine cleavage system T protein (aminomethyltransferase): gcvT (MgSA37_01397).
- Demethylmenaquinol <=> Menaquinol. Demethylmenaquinol + S-Adenosyl-L-methionine <=> Menaquinol + S-Adenosyl-L-homocysteine (R09736, EC 2.1.1.163). Catalysed by demethylmenaquinone methyltransferase / 2-methoxy-6-polyprenyl-1,4-benzoquinol methylase: ubiE_3 (MgSA37_01283).
- 4-Hydroxybenzoate + all-trans-Polyprenyl diphosphate <=> 4-Hydroxy-3-polyprenylbenzoate. all-trans-Polyprenyl diphosphate + 4-Hydroxybenzoate <=> 4-Hydroxy-3-polyprenylbenzoate + Diphosphate (R05000, EC 2.5.1.39). Catalysed by 4-hydroxybenzoate polyprenyltransferase: ubiA (MgSA37_01237).
- 4-Hydroxy-3-polyprenylbenzoate <=> 2-Polyprenylphenol. 2-Polyprenylphenol + CO2 <=> 4-Hydroxy-3-polyprenylbenzoate (R04985, EC 4.1.1.98). Catalysed by 4-hydroxy-3-polyprenylbenzoate decarboxylase: MgSA37_04194; flavin prenyltransferase: MgSA37_02716.
- 2-Methoxy-6-all-trans-polyprenyl-1,4-benzoquinol <=> 5-Methoxy-2-methyl-3-(all-trans-polyprenyl)benzene-1,4-diol. S-Adenosyl-L-methionine + 2-Methoxy-6-all-trans-polyprenyl-1,4-benzoquinol <=> S-Adenosyl-L-homocysteine + 5-Methoxy-2-methyl-3-(all-trans-polyprenyl)benzene-1,4-diol (R09737, EC 2.1.1.201). Catalysed by demethylmenaquinone methyltransferase / 2-methoxy-6-polyprenyl-1,4-benzoquinol methylase: ubiE_3.
- D-Fructose 6-phosphate <=> D-Mannose 6-phosphate. D-Mannose 6-phosphate <=> D-Fructose 6-phosphate (R00772, EC 5.3.1.8). Catalysed by mannose-6-phosphate isomerase: yvyI (MgSA37_01086), gmuF (MgSA37_03660).
- D-Mannose 6-phosphate <=> D-Mannose 1-phosphate (R01818, EC 5.4.2.8). Catalysed by phosphomannomutase: algC_1 (MgSA37_03465), algC_2 (MgSA37_03746).
- D-Mannose 1-phosphate <=> GDP-mannose. GTP + D-Mannose 1-phosphate <=> Diphosphate + GDP-mannose (R00885, EC 2.7.7.13). Catalysed by mannose-1-phosphate guanylyltransferase: algA (MgSA37_02674).
- Uroporphyrinogen III <=> Precorrin 2. 2 S-Adenosyl-L-methionine + Uroporphyrinogen III <=> 2 S-Adenosyl-L-homocysteine + Precorrin 2 (R03194, EC 2.1.1.107). Catalysed by uroporphyrin-III C-methyltransferase: sumT_1 (MgSA37_02809), sumT_2 (MgSA37_03905).
- Precorrin 2 <=> Sirohydrochlorin. Precorrin 2 + NAD+ <=> Sirohydrochlorin + NADH + H+ (R03947, EC 1.3.1.76). Catalysed by precorrin-2 dehydrogenase: cysG (MgSA37_02810).
- Anthraniloyl-CoA <=> 2-Methylquinolin-4-ol. Anthraniloyl-CoA + 2 Malonyl-CoA <=> 2-Methylquinolin-4-ol + 3 CO2 + 3 CoA (R12049, EC 2.3.1.-). Catalysed by acyl carrier protein: acpP_1 (MgSA37_02483), MgSA37_02497, MgSA37_03134.
- Indoleglycerol phosphate <=> Indole. Indoleglycerol phosphate <=> Indole + D-Glyceraldehyde 3-phosphate (R02340, EC 4.2.1.20). Catalysed by tryptophan synthase alpha chain: trpA (MgSA37_02359); tryptophan synthase beta chain: trpB (MgSA37_02360).
- L-Methionine <=> S-Adenosyl-L-methionine. Orthophosphate + Diphosphate + S-Adenosyl-L-methionine <=> ATP + L-Methionine + H2O (R00177, EC 2.5.1.6). Catalysed by S-adenosylmethionine synthetase: metK (MgSA37_04402).
- L-Tryptophan <=> Tryptamine. L-Tryptophan <=> Tryptamine + CO2 (R00685, EC 4.1.1.105, 4.1.1.28). Catalysed by aromatic-L-amino-acid/L-tryptophan decarboxylase: ddc (MgSA37_02060).
- Acetyl-CoA + Oxaloacetate <=> Citrate. Citrate + CoA <=> Acetyl-CoA + H2O + Oxaloacetate (R00351, EC 2.3.3.1). Catalysed by citrate synthase: gltA2 (MgSA37_03385).
- (S)-Malate <=> Oxaloacetate. (S)-Malate + NAD+ <=> Oxaloacetate + NADH + H+ (R00342, EC 1.1.1.37). Catalysed by malate dehydrogenase: mdh (MgSA37_02315).
- Amylose <=> Starch (R02110, EC 2.4.1.18). Catalysed by 1,4-alpha-glucan branching enzyme: glgB_1 (MgSA37_01548).
- L-Serine <=> O-Acetyl-L-serine. L-Serine + Acetyl-CoA <=> O-Acetyl-L-serine + CoA (R00586, EC 2.3.1.30). Catalysed by serine O-acetyltransferase: cysE_1 (MgSA37_03946).
- Anthranilate <=> N-(5-Phospho-D-ribosyl)anthranilate. N-(5-Phospho-D-ribosyl)anthranilate + Diphosphate <=> Anthranilate + 5-Phospho-alpha-D-ribose 1-diphosphate (R01073, EC 2.4.2.18). Catalysed by anthranilate phosphoribosyltransferase: trpD (MgSA37_02362).
- N-(5-Phospho-D-ribosyl)anthranilate <=> 1-(2-Carboxyphenylamino)-1-deoxy-D-ribulose 5-phosphate (R03509, EC 5.3.1.24). Catalysed by phosphoribosylanthranilate isomerase: trpF (MgSA37_02361).
- Indoleglycerol phosphate <=> L-Tryptophan. L-Serine + Indoleglycerol phosphate <=> L-Tryptophan + D-Glyceraldehyde 3-phosphate + H2O (R02722, EC 4.2.1.20). Catalysed by tryptophan synthase alpha chain: trpA; tryptophan synthase beta chain: trpB.
- 3-Methyl-2-oxobutanoic acid <=> 2-Dehydropantoate. 5,10-Methylenetetrahydrofolate + 3-Methyl-2-oxobutanoic acid + H2O <=> Tetrahydrofolate + 2-Dehydropantoate (R01226, EC 2.1.2.11). Catalysed by 3-methyl-2-oxobutanoate hydroxymethyltransferase: panB (MgSA37_04092).
- alpha-Carotene <=> Zeinoxanthin. alpha-Carotene + 2 Reduced ferredoxin + H+ + Oxygen <=> Zeinoxanthin + 2 Oxidized ferredoxin + H2O (R07530, EC 1.14.15.24). Catalysed by beta-carotene 3-hydroxylase: MgSA37_01906.
- Canthaxanthin <=> Phoenicoxanthin. Canthaxanthin + 2 Reduced ferredoxin + H+ + Oxygen <=> Phoenicoxanthin + 2 Oxidized ferredoxin + H2O (R07568, EC 1.14.15.24). Catalysed by beta-carotene 3-hydroxylase: MgSA37_01906.
- Phoenicoxanthin <=> Astaxanthin. Phoenicoxanthin + 2 Reduced ferredoxin + H+ + Oxygen <=> Astaxanthin + 2 Oxidized ferredoxin + H2O (R07572, EC 1.14.15.24). Catalysed by beta-carotene 3-hydroxylase: MgSA37_01906.
- L-Arogenate <=> L-Phenylalanine. L-Arogenate <=> L-Phenylalanine + H2O + CO2 (R00691, EC 4.2.1.51). Catalysed by prephenate dehydratase: pheA.
- trans,trans-Farnesyl diphosphate <=> di-trans,poly-cis-Undecaprenyl diphosphate. trans,trans-Farnesyl diphosphate + 8 Isopentenyl diphosphate <=> di-trans,poly-cis-Undecaprenyl diphosphate + 8 Diphosphate (R06447, EC 2.5.1.31). Catalysed by undecaprenyl diphosphate synthase: ispU (MgSA37_01299).
- trans,trans-Farnesyl diphosphate <=> all-trans-Octaprenyl diphosphate. trans,trans-Farnesyl diphosphate + 5 Isopentenyl diphosphate <=> all-trans-Octaprenyl diphosphate + 5 Diphosphate (R09248, EC 2.5.1.90). Catalysed by octaprenyl-diphosphate synthase: sdsA (MgSA37_00136).
- Acyl-carrier protein + Malonyl-CoA <=> Malonyl-[acyl-carrier protein]. Malonyl-CoA + Acyl-carrier protein <=> CoA + Malonyl-[acyl-carrier protein] (R01626, EC 2.3.1.39). Catalysed by [acyl-carrier-protein] S-malonyltransferase: fabD (MgSA37_00264).
- Acetyl-CoA <=> Malonyl-CoA. ATP + Acetyl-CoA + HCO3- <=> ADP + Orthophosphate + Malonyl-CoA (R00742, EC 6.4.1.2). Catalysed by acetyl-CoA carboxylase, biotin carboxylase subunit: accC (MgSA37_00314), accA1 (MgSA37_02149); acetyl-CoA carboxylase carboxyl transferase subunit alpha: accA (MgSA37_00983); acetyl-CoA carboxylase carboxyl transferase subunit beta: accD (MgSA37_03460); acetyl-CoA carboxylase biotin carboxyl carrier protein: accB (MgSA37_00313).
- Propanoyl-CoA + Acetyl-CoA <=> 2-Methylacetoacetyl-CoA. Propanoyl-CoA + Acetyl-CoA <=> CoA + 2-Methylacetoacetyl-CoA (R00927, EC 2.3.1.16). Catalysed by acetyl-CoA acyltransferase: fadA.
- cis-beta-D-Glucosyl-2-hydroxycinnamate <=> cis-2-Hydroxycinnamate. cis-beta-D-Glucosyl-2-hydroxycinnamate + H2O <=> cis-2-Hydroxycinnamate + D-Glucose (R04998, EC 3.2.1.21). Catalysed by beta-glucosidase: bglB_1 (MgSA37_00242), bglX_1 (MgSA37_00788), bglX_2 (MgSA37_00824), bglB_2 (MgSA37_01089), bglX_3 (MgSA37_01621), xyl3A_1 (MgSA37_02221), bglB_3 (MgSA37_02222), bglX_4 (MgSA37_02579), xyl3A_2 (MgSA37_03158), bglX_5 (MgSA37_04004); beta-glucosidase: bglA_2 (MgSA37_02703).
- Acetaldehyde <=> Acetate. Acetaldehyde + NADP+ + H2O <=> Acetate + NADPH + H+ (R00711, EC 1.2.1.-). Catalysed by aldehyde dehydrogenase: acoD (MgSA37_01631).

This pathway is Biosynthesis of secondary metabolites - Mucilaginibacter gotjawali.
KEGG pathway mgot01110
Class: Pathway map
